Faecalibacterium_prausnitzii_SL3_3_kbase_refined (hzauzqy/Exogenous-Nutrients): Plant polysaccharide degradation
Organism: Faecalibacterium prausnitzii
5 reactions and 3 genes.

1. a-galactosidase (melibiose) (GALS3), EC 3.2.1.22
   Water + Melibiose => D-Galactose + D-glucose  (cytosol)
   Genes: Faecalibacterium_prausnitzii_SL3_3.fna_assembly.RAST.CDS.2570 or Faecalibacterium_prausnitzii_SL3_3.fna_assembly.RAST.CDS.2569 or Faecalibacterium_prausnitzii_SL3_3.fna_assembly.RAST.CDS.1855

2. a-galactosidase (stachyose) (STYSGH)
   Water + Stachyose <=> D-Galactose + Raffinose  (cytosol)
   Genes: Faecalibacterium_prausnitzii_SL3_3.fna_assembly.RAST.CDS.1855 or Faecalibacterium_prausnitzii_SL3_3.fna_assembly.RAST.CDS.2570 or Faecalibacterium_prausnitzii_SL3_3.fna_assembly.RAST.CDS.2569

3. Raffinose galactohydrolase (RAFGH), EC 3.2.1, 3.2.1.22
   Water + Raffinose => D-Galactose + Sucrose  (cytosol)
   Genes: Faecalibacterium_prausnitzii_SL3_3.fna_assembly.RAST.CDS.1855 or Faecalibacterium_prausnitzii_SL3_3.fna_assembly.RAST.CDS.2570 or Faecalibacterium_prausnitzii_SL3_3.fna_assembly.RAST.CDS.2569

4. Inulin degradation by beta-2->1-fructanase (INULINASE)
   29 Water + Chicory inulin => 29 D-Fructose + D-glucose  (cytosol)

5. Pectin degradation, extracellular (PECTIN_DEGe)
   390 Water + proton + pectins => 390 D-Galacturonate + 195 methanol  (extracellular space)

Genes: Faecalibacterium_prausnitzii_SL3_3.fna_assembly.RAST.CDS.2570, Faecalibacterium_prausnitzii_SL3_3.fna_assembly.RAST.CDS.2569, Faecalibacterium_prausnitzii_SL3_3.fna_assembly.RAST.CDS.1855